CC (cumbof/muODE): inulin degradation
Organism: an organism or community that the file does not name
5 reactions and 4 genes.

1. Raffinose fructohydrolase (rxn01737_c0), EC 3.2.1.26, 3.2.1.48
   H2O + Melitose -> D-Fructose + Melibiose  (cytosol)
   Genes: CP102277_1_2485 or CP102277_1_3106 or CP102277_1_699 or CP102277_1_731

2. Stachyose fructohydrolase (rxn02597_c0), EC 3.2.1.26, 3.2.1.48
   H2O + Stachyose -> D-Fructose + Manninotriose  (cytosol)
   Genes: CP102277_1_2485 or CP102277_1_3106 or CP102277_1_699 or CP102277_1_731

3. Sucrose 6-phosphate fructohydrolase (rxn02760_c0), EC 3.2.1.26, 3.2.1.48
   H2O + 6-Phosphosucrose -> D-glucose-6-phosphate + D-Fructose  (cytosol)
   Genes: CP102277_1_2485 or CP102277_1_3106 or CP102277_1_699 or CP102277_1_731

4. sucrose alpha-glucohydrolase (rxn15069_c0), EC 3.2.1.26, 3.2.1.48
   H2O + Sucrose -> ALPHA-D-GLUCOSE + FRUCTOSE  (cytosol)
   Genes: CP102277_1_2485 or CP102277_1_3106 or CP102277_1_699 or CP102277_1_731

5. R06102 (rxn15584_c0), EC 3.2.1.26, 3.2.1.48
   H2O + 6-Phosphosucrose -> 6-O-phosphonato-alpha-D-glucopyranose + FRUCTOSE  (cytosol)
   Genes: CP102277_1_2485 or CP102277_1_3106 or CP102277_1_699 or CP102277_1_731

Genes: CP102277_1_2485, CP102277_1_3106, CP102277_1_699, CP102277_1_731